Exchange and demand reactions in Gardnerella pickettii JCP7659
Subsystem of 1261059.4 (emmamglass/bacterialvaginosis_interactions), a genome-scale metabolic model of Gardnerella pickettii JCP7659. It holds 115 reactions.

Boundary reactions, extracellular, both ways: hexadecanoyl-acp; Ala-Ala; L-ala-L-his; L-Prolinylglycine; L-ala-L-gln; UDP-N-acetylglucosamine; Tetrathionate; Supraene; 3-Methyl-2-oxobutanoate; 3MOP; Selenocysteine; fe3; Cl-; fructoselysine; Trithionate; Co3+; Oxaloacetate; FADH2; Malonyl-CoA; L-alanine-D-glutamate-meso-2,6-diaminoheptanedioate-D-alanine; Quinolinate; Ca2+; Dethiobiotin; Glycerophosphoglycerol; 5-Methyltetrahydrofolate; Catechol; tetracosanoate; Na+; Acetyl-ACP; L-met-L-ala; Selenite; L-Malate; Mg; Sphinganine 1-phosphate; TPP; K+; Mn2+; Farnesyldiphosphate; Citrate; dAMP; L-ala-L-leu; Celloheptaose; Tetradecenoyl-CoA; Farnesylfarnesylgeraniol; H+; Ubiquinol-8; methymenaquinol 7; H2O; Sulfite; L-Alanine; L-Arginine; L-Asparagine; L-Aspartate; L-Cysteine; L-Glutamine; L-Glutamate; Glycine; L-Histidine; L-Isoleucine; L-Leucine; L-Lysine; L-Methionine; L-Phenylalanine; L-Proline; L-Serine; L-Threonine; L-Tryptophan; L-Tyrosine; L-Valine; D-Glucose; Co2+; Fe2+; 4MOP; Cellotetraose; Putrescine; Succinate; PACT; Niacin; LL-2,6-Diaminopimelate; Citrulline; Prephenate; 4-Hydroxybutanoate; 2-Hydroxybutyrate; 5-10-Methylenetetrahydrofolate; Galactose; Dephospho-CoA; Sarcosine; Nitrite; Dihydropteroate; N-Acetyl-D-glucosamine1-phosphate; N-Acetylputrescine; NH3; Phosphopantetheine; Pantoate; FAD; 2-Dehydropantoate; O2; Sulfate; Selenate; 6-hydroxymethyl dihydropterin; N2; Ubiquinone-8.
Boundary reactions, cytosol, leaves the system: Biomass.
Boundary reactions, extracellular, leaves the system: Cytochrome c3+; 2-Oxoglutarate; Phosphate; Fumarate; 1,3-Bisphospho-D-glycerate; UDPglucuronate; Uracil; Cysteamine; Formate; UMP; UTP; Dihydroneopterin.